# Cardiolipin Biosynthesis CL(18:2(9Z,12Z)/16:1(9Z)/18:2(9Z,12Z)/20:2(11Z,14Z)) (SMP0217099)

Organism: Homo sapiens
Category: Metabolite Pathway / Metabolic

## Description
Cardiolipin (CL) is an important component of the inner mitochondrial membrane where it constitutes about 20% of the total lipid composition. It is essential for the optimal function of numerous enzymes that are involved in mitochondrial energy metabolism (Wikipedia). Cardiolipin biosynthesis occurs mainly in the mitochondria, but there also exists an alternative synthesis route for CDP-diacylglycerol that takes place in the endoplasmic reticulum. This second route may supplement this pathway. All membrane-localized enzymes are coloured dark green in the image. First, dihydroxyacetone phosphate (or glycerone phosphate) from glycolysis is used by the cytosolic enzyme glycerol-3-phosphate dehydrogenase [NAD(+)] to synthesize sn-glycerol 3-phosphate. Second, the mitochondrial outer membrane enzyme glycerol-3-phosphate acyltransferase esterifies an acyl-group to the sn-1 position of sn-glycerol 3-phosphate to form 1-acyl-sn-glycerol 3-phosphate (lysophosphatidic acid or LPA). Third, the enzyme 1-acyl-sn-glycerol-3-phosphate acyltransferase converts LPA into phosphatidic acid (PA or 1,2-diacyl-sn-glycerol 3-phosphate) by esterifying an acyl-group to the sn-2 position of the glycerol backbone. PA is then transferred to the inner mitochondrial membrane to continue cardiolipin synthesis. Fourth, magnesium-dependent phosphatidate cytidylyltransferase catalyzes the conversion of PA into CDP-diacylglycerol. Fifth, CDP-diacylglycerol--glycerol-3-phosphate 3-phosphatidyltransferase synthesizes phosphatidylglycerophosphate (PGP). Sixth, phosphatidylglycerophosphatase and protein-tyrosine phosphatase dephosphorylates PGP to form phosphatidylglycerol (PG). Last, cardiolipin synthase catalyzes the synthesis of cardiolipin by transferring a phosphatidyl group from a second CDP-diacylglycerol to PG. It requires a divalent metal cation cofactor.

## References
PMID 16678169, PMID 21173190, PMID 22409430, PMID 18238778, PMID 16460752, PMID 24549054, PMID 7772607, PMID 14702039, PMID 17974005